Organism: Pseudomonas aeruginosa
Category: Metabolite Pathway / Metabolic
Propagated by homology from SMP0001241

## Description
Phospholipids are membrane components in P. aeruginosa. All phospholipids contain sn-glycerol-3-phosphate esterified with fatty acids at the sn-1 and sn-2 positions. The reaction starts from a glycerone phosphate (dihydroxyacetone phosphate) produced in glycolysis. The glycerone phosphate is transformed into an sn-glycerol 3-phosphate (glycerol 3 phosphate) by NADPH-driven glycerol-3-phosphate dehydrogenase. sn-Glycerol 3-phosphate is transformed to a 1-acyl-sn-glycerol 3-phosphate (lysophosphatidic acid). This can be achieved by an sn-glycerol-3-phosphate acyltransferase that interacts either with a long-chain acyl-CoA or with an acyl-[acp]. The 1-acyl-sn-glycerol 3-phosphate is transformed into a 1,2-diacyl-sn-glycerol 3-phosphate (phosphatidic acid) through a 1-acylglycerol-3-phosphate O-acyltransferase. This compound is then converted into a CPD-diacylglycerol through a CTP phosphatidate cytididyltransferase. CPD-diacylglycerol can be transformed either into an L-1-phosphatidylserine or an L-1-phosphatidylglycerol-phosphate through a phosphatidylserine synthase or a phosphatidylglycerophosphate synthase, respectively. The L-1-phosphatidylserine transforms into L-1-phosphatidylethanolamine through a phosphatidylserine decarboxylase. On the other hand, L-1-phosphatidylglycerol-phosphate gets transformed into an L-1-phosphatidyl-glycerol through a phosphatidylglycerophosphatase. These 2 products combine to produce a cardiolipin and an ethanolamine. The L-1 phosphatidyl-glycerol can also interact with cardiolipin synthase resulting in a glycerol and a cardiolipin.

## Reactions and transport
1. Dihydroxyacetone phosphate + Hydrogen Ion + NADPH => NADP + Glycerol 3-phosphate; enzyme: glycerol-3-phosphate dehydrogenase (aerobic); EC 1.1.1.94
2. CDP-DG(15:0cycw5/19:0cycw7) + Glycerol 3-phosphate => Cytidine monophosphate + Hydrogen Ion + PGP(15:0cycw5/19:0cycw7); EC 2.7.8.5
3. Water + PGP(15:0cycw5/19:0cycw7) => PG(15:0cycw5/19:0cycw7) + Phosphate; enzyme: phosphatidylglycerophosphatase
4. PG(16:0/15:0cycw5) + PG(15:0cycw5/19:0cycw7) => Glycerol + CL(16:0/15:0cycw5/15:0cycw5/19:0cycw7); enzyme: cardiolipin synthase (clsA); EC 2.7.8.-
5. acyl-[acp] + Glycerol 3-phosphate => a holo-[acyl-carrier protein] + LPA(16:0/0:0); enzyme: Glycerol-3-phosphate acyltransferase (plsB); EC 2.3.1.15
6. LPA(16:0/0:0) + acyl-[acp] => a holo-[acyl-carrier protein] + PA(16:0/15:0cycw5); EC 2.3.1.51
7. PA(16:0/15:0cycw5) + Cytidine triphosphate + Hydrogen Ion => Pyrophosphate + CDP-DG(16:0/15:0cycw5)
8. L-Serine + CDP-DG(16:0/15:0cycw5) => Cytidine monophosphate + PS(16:0/15:0cycw5) + Hydrogen Ion
9. PS(16:0/15:0cycw5) + Hydrogen Ion => Carbon dioxide + PE(16:0/15:0cycw5); enzyme: Phosphatidylserine decarboxylase proenzyme (psd)
10. PG(15:0cycw5/19:0cycw7) + PE(16:0/15:0cycw5) => Ethanolamine + CL(16:0/15:0cycw5/15:0cycw5/19:0cycw7)
11. LPA(16:0/0:0) + 9,10-Methylenetetradecanoyl-CoA => Coenzyme A + PA(16:0/15:0cycw5)
12. Palmityl-CoA + Glycerol 3-phosphate => Coenzyme A + LPA(16:0/0:0); enzyme: Glycerol-3-phosphate acyltransferase (plsB)

## Linked pathways
Glycolysis and Pyruvate Dehydrogenase (SMP0000807) via Dihydroxyacetone phosphate

## Proteins
Cardiolipin synthase A (clsA, B7V5T6); acyl-[acp]; Phosphatidylserine decarboxylase proenzyme (psd, A6VD70); Glycerol-3-phosphate acyltransferase (plsB, B7V2U0)

## Metabolites
9,10-Methylenetetradecanoyl-CoA; CDP-DG(15:0cycw5/19:0cycw7); CDP-DG(16:0/15:0cycw5); CL(16:0/15:0cycw5/15:0cycw5/19:0cycw7); Carbon dioxide; Coenzyme A; Cytidine monophosphate; Cytidine triphosphate; Dihydroxyacetone phosphate; Ethanolamine; Glycerol; Glycerol 3-phosphate; Hydrogen Ion; L-Serine; LPA(16:0/0:0); NADP; NADPH; PA(16:0/15:0cycw5); PE(16:0/15:0cycw5); PG(15:0cycw5/19:0cycw7); PG(16:0/15:0cycw5); PGP(15:0cycw5/19:0cycw7); PS(16:0/15:0cycw5); Palmityl-CoA; Phosphate; Pyrophosphate; Water; a holo-[acyl-carrier protein]

## References
PMID 17038190, PMID 28767643, PMID 8654980, PMID 10984043, PMID 19047519

Pathway: Phospholipid Biosynthesis CL(16:0/15:0cycw5/15:0cycw5/19:0cycw7) (SMP0121552, PW122860)